KBase model GCF_001693675.1: Lipopolysaccharide biosynthesis
Organism: Streptomyces clavuligerus
18 reactions.
The model file names no subsystems; reactions are grouped by the subsystem or pathway that their identifiers have in BiGG, VMH, KEGG or MetaCyc, so a group may be only a fragment of its pathway.

- H2O + Phosphoenolpyruvate + D-Arabinose5-phosphate → Phosphate + 3-Deoxy-D-manno-octulosonate8-phosphate in the cytosol. phosphoenolpyruvate:D-arabinose-5-phosphate C-(1-carboxyvinyl)transferase (phosphate-hydrolysing, 2-carboxy-2-oxoethyl-forming) (EC 2.5.1.55, 4.1.2.16), no gene assigned.
- H2O + 3-Deoxy-D-manno-octulosonate8-phosphate → Phosphate + KDO in the cytosol. 3-Deoxy-D-manno-octulosonate-8-phosphate 8-phosphohydrolase (EC 3.1.3.45), no gene assigned.
- CTP + KDO → PPi + H+ + CMP-KDO in the cytosol. CTP:3-deoxy-D-manno-octulosonate cytidylyltransferase (EC 2.7.7.38), no gene assigned.
- CMP-KDO + Lipid IV(A) → CMP + H+ + KDO-lipid IV(A) in the cytosol. CMP-3-deoxy-D-manno-oct-2-ulosonate:lipid IVA 3-deoxy-D-manno-oct-2-ulosonate transferase (EC 2.4.99.12), no gene assigned.
- CMP-KDO + KDO-lipid IV(A) → CMP + H+ + kdo2-lipid iva in the cytosol. CMP-3-deoxy-D-manno-oct-2-ulosonate:(KDO)-lipid IVA 3-deoxy-D-manno-oct-2-ulosonate transferase (EC 2.4.99.13), no gene assigned.
- kdo2-lipid iva + Dodecanoyl-ACP → Lauroyl-KDO2-lipid IV(A) + ACP in the cytosol. Endotoxin Synthesis (lauroyl transferase) (EC 2.3.1.-, 2.3.1.241), no gene assigned.
- Lauroyl-KDO2-lipid IV(A) + Myristoyl-ACP → kdo2-lipid a + ACP in the cytosol. Endotoxin Synthesis (myristoyl transferase) (EC 2.3.1.-), no gene assigned.
- UDP-N-acetylglucosamine + H+ + HMA → UDP-3-O-(beta-hydroxymyristoyl)-N-acetylglucosamine + ACP in the cytosol. (R)-3-Hydroxytetradecanoly-[acyl-carrier-protein]:UDP-N-acetyl-glucosamine 3-O-(3-hydroxytetradecanoyl)transferase (EC 2.3.1.129), no gene assigned.
- H2O + UDP-3-O-(beta-hydroxymyristoyl)-N-acetylglucosamine → Acetate + UDP-3-O-(beta-hydroxymyristoyl)-D-glucosamine in the cytosol. UDP-3-O-[(3R)-3-hydroxymyristoyl]-N-acetylglucosamine amidohydrolase (EC 3.5.1.108), no gene assigned.
- UDP-3-O-(beta-hydroxymyristoyl)-D-glucosamine + HMA → UDP-2,3-bis(3-hydroxytetradecanoyl)glucosamine + ACP in the cytosol. (3R)-3-hydroxymyristoyl-[acyl-carrier protein]:UDP-3-O-[(3R)-3-hydroxymyristoyl]-alpha-D-glucosamine N-acetyltransferase (EC 2.3.1.191), no gene assigned.
- UDP-2,3-bis(3-hydroxytetradecanoyl)glucosamine + Lipid X → UDP + Lipid A disaccharide in the cytosol. UDP-2,3-bis(3-hydroxytetradecanoyl)glucosamine:2,3-bis-(3-hydroxytetradecanoyl)-alpha-D-glucosaminyl-1-phosphate 2,3-bis(3-hydroxytetradecanoyl)-glucosaminyltransferase (EC 2.4.1.182), no gene assigned.
- ATP + Lipid A disaccharide → ADP + H+ + Lipid IV(A) in the cytosol. ATP:2,3,2',3'-tetrakis(3-hydroxytetradecanoyl)-D-glucosaminyl-beta-D-1,6-glucosaminyl-alpha-phosphate 4-O'-phosphotransferase (EC 2.7.1.130), no gene assigned.
- H2O + UDP-2,3-bis(3-hydroxytetradecanoyl)glucosamine → 2 H+ + UMP + Lipid X in the cytosol. UDP-2,3-bis[(3R)-3-hydroxymyristoyl]-alpha-D-glucosamine 2,3-bis[(3R)-3-hydroxymyristoyl]-beta-D-glucosaminyl 1-phosphate phosphohydrolase (EC 3.6.1.54), no gene assigned.
- Sedoheptulose7-phosphate → D-Glycero-D-manno-heptose7-phosphate in the cytosol. D-glycero-beta-D-manno-heptose-7-phosphate aldose-ketose-isomerase (EC 5.3.1.28), no gene assigned.
- ATP + D-Glycero-D-manno-heptose7-phosphate → ADP + H+ + D-Glycero-D-manno-heptose1-7-bisphosphate in the cytosol. ATP:D-glycero-beta-D-manno-heptose 7-phosphate 1-phosphotransferase (EC 2.7.1.167), no gene assigned.
- H2O + D-Glycero-D-manno-heptose1-7-bisphosphate → Phosphate + D-Glycero-D-manno-heptose1-phosphate in the cytosol. D-glycero-beta-D-manno-heptose 1,7-bisphosphate 7-phosphohydrolase (EC 3.1.3.82), no gene assigned.
- ATP + D-Glycero-D-manno-heptose1-phosphate → PPi + ADP-D-glycero-D-manno-heptose in the cytosol. ATP:D-glycero-beta-D-manno-heptose 1-phosphate adenylyltransferase (EC 2.7.7.70), no gene assigned.
- ADP-D-glycero-D-manno-heptose → ADP-L-glycero-D-manno-heptose in the cytosol. ADP-D-glycero-D-manno-heptose 6-epimerase (EC 5.1.3.20), no gene assigned.